One subsystem of Model Exported from COBRA Toolbox (emilpaulitz/PCM), a genome-scale metabolic model of Arabidopsis thaliana: 6 reactions and 10 genes.

- NAD+ + Malate ⇌ NADH + Oxaloacetate + H+, proton in the chloroplast. (S)-malate:NAD+ oxidoreductase (EC 1.1.1.37), encoded by EZV62_024258. Rhea 21432, 21433; KEGG R00342; MetaNetX MNXR101439.
- H2O, water + [FA0705] CoA 2:0 [Acetyl coenzyme A] + Oxaloacetate → CoA + H+, proton + Citrate in the chloroplast. acetyl-CoA:oxaloacetate C-acetyltransferase (thioester-hydrolysing) (EC 2.3.3.1, 2.3.3.3, 2.3.3.5, 2.3.3.16), no gene assigned. Rhea 16845, 16846; KEGG R00351; MetaNetX MNXR190844.
- Citrate ⇌ H2O, water + cis-Aconitate in the chloroplast. citrate hydro-lyase (cis-aconitate-forming) (EC 4.2.1.3), encoded by lcl_VAHF01000003.1_prot_TXG67600.1_2519 or lcl_VAHF01000006.1_prot_TXG59858.1_644 or lcl_VAHF01000009.1_prot_TXG55364.1_1851. Rhea 10228, 10229; KEGG R01325; MetaNetX MNXR154367.
- Malate ⇌ H2O, water + Fumarate in the chloroplast. (S)-malate hydro-lyase (fumarate-forming) (EC 4.2.1.2), encoded by A0A178U603. Rhea 12460, 12461; KEGG R01082; MetaNetX MNXR99705. Imported from aragem model, gpr from Uniprot
- NAD+ + Malate → NADH + CO2, carbon dioxide + Pyruvate in the chloroplast. (S)-malate:NAD+ oxidoreductase (decarboxylating) (EC 1.1.1.38, 1.1.1.39), no gene assigned. Rhea 12653, 12654; KEGG R00214; MetaNetX MNXR101446. Imported from aragem model, gpr from Uniprot
- NAD+ + CoA + alpha-Ketoglutarate, 2-Oxoglutarate → NADH + CO2, carbon dioxide + Succinyl-CoA in the chloroplast. 2-oxoglutarate:NAD+ 2-oxidoreductase (CoA-succinylating); (EC 1.2.1.105), encoded by GRMZM2G152958_T02.CDS or GRMZM2G152958_T01.CDS or GRMZM2G145595_T02.CDS or GRMZM2G145595_T01.CDS or GRMZM2G073774_T01.CDS. Rhea 27786, 27787; KEGG R08549; MetaNetX MNXR190634. Evidence and GPR from Uniprot or BRENDA

Genes: EZV62_024258, lcl_VAHF01000003.1_prot_TXG67600.1_2519, lcl_VAHF01000006.1_prot_TXG59858.1_644, lcl_VAHF01000009.1_prot_TXG55364.1_1851, A0A178U603, GRMZM2G152958_T02.CDS, GRMZM2G152958_T01.CDS, GRMZM2G145595_T02.CDS, GRMZM2G145595_T01.CDS, GRMZM2G073774_T01.CDS

Subsystem: MetaCyc:TCA cycle variation V (plant)